1-Acyl-sn-glycerol-3-phosphate acyltransferase (1-Acyl-sn-glycerol-3-phosphate acyltransferase alpha, AGPAT1, UniProt Q99943) (part 5 of 5)

Organism: Homo sapiens

Reactions catalysed:
LysoPA(20:4(5Z,8Z,11Z,14Z)/0:0) + Dihomo-γ-Linolenoyl-CoA => Coenzyme A + PA(20:4(5Z,8Z,11Z,14Z)/20:3(8Z,11Z,14Z))
LysoPA(20:4(8Z,11Z,14Z,17Z)/0:0) + Eicosadienoyl-CoA => Coenzyme A + PA(20:4(8Z,11Z,14Z,17Z)/20:2(11Z,14Z))
LysoPA(20:4(8Z,11Z,14Z,17Z)/0:0) + Dihomo-γ-Linolenoyl-CoA => Coenzyme A + PA(20:4(8Z,11Z,14Z,17Z)/20:3(8Z,11Z,14Z))
LysoPA(20:5(5Z,8Z,11Z,14Z,17Z)/0:0) + Eicosadienoyl-CoA => Coenzyme A + PA(20:5(5Z,8Z,11Z,14Z,17Z)/20:2(11Z,14Z))
LysoPA(20:5(5Z,8Z,11Z,14Z,17Z)/0:0) + Dihomo-γ-Linolenoyl-CoA => Coenzyme A + PA(20:5(5Z,8Z,11Z,14Z,17Z)/20:3(8Z,11Z,14Z))
LysoPA(21:0/0:0) + Anteisotridecanoyl-CoA => Coenzyme A + PA(21:0/a-13:0)
LysoPA(21:0/0:0) + Anteisopentadecanoyl-CoA => Coenzyme A + PA(21:0/a-15:0)
LysoPA(21:0/0:0) + Anteisoheptadecanoyl-CoA => Coenzyme A + PA(21:0/a-17:0)
LysoPA(21:0/0:0) + Anteisoheneicosanoyl-CoA => Coenzyme A + PA(21:0/a-21:0)
LysoPA(21:0/0:0) + Anteisopentacosanoyl-CoA => Coenzyme A + PA(21:0/a-25:0)
LysoPA(21:0/0:0) + Isododecanoyl-CoA => Coenzyme A + PA(21:0/i-12:0)
LysoPA(21:0/0:0) + Isotridecanoyl-CoA => Coenzyme A + PA(21:0/i-13:0)
LysoPA(21:0/0:0) + Isotetradecanoyl-CoA => Coenzyme A + PA(21:0/i-14:0)
LysoPA(21:0/0:0) + Isopentadecanoyl-CoA => Coenzyme A + PA(21:0/i-15:0)
LysoPA(21:0/0:0) + Isohexadecanoyl-CoA => Coenzyme A + PA(21:0/i-16:0)
LysoPA(21:0/0:0) + Isoheptadecanoyl-CoA => Coenzyme A + PA(21:0/i-17:0)
LysoPA(21:0/0:0) + Isooctadecanoyl-CoA => Coenzyme A + PA(21:0/i-18:0)
LysoPA(21:0/0:0) + Isononadecanoyl-CoA => Coenzyme A + PA(21:0/i-19:0)
LysoPA(21:0/0:0) + Isoeicosanoyl-CoA => Coenzyme A + PA(21:0/i-20:0)
LysoPA(21:0/0:0) + Isoheneicosanoyl-CoA => Coenzyme A + PA(21:0/i-21:0)
LysoPA(21:0/0:0) + Isodocosanoyl-CoA => Coenzyme A + PA(21:0/i-22:0)
LysoPA(21:0/0:0) + Isotetracosanoyl-CoA => Coenzyme A + PA(21:0/i-24:0)
LysoPA(22:0/0:0) + Eicosadienoyl-CoA => Coenzyme A + PA(22:0/20:2(11Z,14Z))
LysoPA(22:0/0:0) + Dihomo-γ-Linolenoyl-CoA => Coenzyme A + PA(22:0/20:3(8Z,11Z,14Z))
LysoPA(22:0/0:0) + Anteisotridecanoyl-CoA => Coenzyme A + PA(22:0/a-13:0)
LysoPA(22:0/0:0) + Anteisopentadecanoyl-CoA => Coenzyme A + PA(22:0/a-15:0)
LysoPA(22:0/0:0) + Anteisoheptadecanoyl-CoA => Coenzyme A + PA(22:0/a-17:0)
LysoPA(22:0/0:0) + Anteisoheneicosanoyl-CoA => Coenzyme A + PA(22:0/a-21:0)
LysoPA(22:0/0:0) + Anteisopentacosanoyl-CoA => Coenzyme A + PA(22:0/a-25:0)
LysoPA(22:0/0:0) + Isododecanoyl-CoA => Coenzyme A + PA(22:0/i-12:0)
LysoPA(22:0/0:0) + Isotridecanoyl-CoA => Coenzyme A + PA(22:0/i-13:0)
LysoPA(22:0/0:0) + Isotetradecanoyl-CoA => Coenzyme A + PA(22:0/i-14:0)
LysoPA(22:0/0:0) + Isopentadecanoyl-CoA => Coenzyme A + PA(22:0/i-15:0)
LysoPA(22:0/0:0) + Isohexadecanoyl-CoA => Coenzyme A + PA(22:0/i-16:0)
LysoPA(22:0/0:0) + Isoheptadecanoyl-CoA => Coenzyme A + PA(22:0/i-17:0)
LysoPA(22:0/0:0) + Isooctadecanoyl-CoA => Coenzyme A + PA(22:0/i-18:0)
LysoPA(22:0/0:0) + Isononadecanoyl-CoA => Coenzyme A + PA(22:0/i-19:0)
LysoPA(22:0/0:0) + Isoeicosanoyl-CoA => Coenzyme A + PA(22:0/i-20:0)
LysoPA(22:0/0:0) + Isoheneicosanoyl-CoA => Coenzyme A + PA(22:0/i-21:0)
LysoPA(22:0/0:0) + Isodocosanoyl-CoA => Coenzyme A + PA(22:0/i-22:0)
LysoPA(22:0/0:0) + Isotetracosanoyl-CoA => Coenzyme A + PA(22:0/i-24:0)
LysoPA(22:1(13Z)/0:0) + (10Z,13Z)-Nonadecadienoyl-CoA => Coenzyme A + PA(22:1(13Z)/19:2(10Z,13Z))
LysoPA(22:1(13Z)/0:0) + Eicosadienoyl-CoA => Coenzyme A + PA(22:1(13Z)/20:2(11Z,14Z))
LysoPA(22:1(13Z)/0:0) + Dihomo-γ-Linolenoyl-CoA => Coenzyme A + PA(22:1(13Z)/20:3(8Z,11Z,14Z))
LysoPA(22:2(13Z,16Z)/0:0) + Eicosadienoyl-CoA => Coenzyme A + PA(22:2(13Z,16Z)/20:2(11Z,14Z))
LysoPA(22:2(13Z,16Z)/0:0) + Dihomo-γ-Linolenoyl-CoA => Coenzyme A + PA(22:2(13Z,16Z)/20:3(8Z,11Z,14Z))
LysoPA(22:4(7Z,10Z,13Z,16Z)/0:0) + Eicosadienoyl-CoA => Coenzyme A + PA(22:4(7Z,10Z,13Z,16Z)/20:2(11Z,14Z))
LysoPA(22:4(7Z,10Z,13Z,16Z)/0:0) + Dihomo-γ-Linolenoyl-CoA => Coenzyme A + PA(22:4(7Z,10Z,13Z,16Z)/20:3(8Z,11Z,14Z))
LysoPA(22:5(4Z,7Z,10Z,13Z,16Z)/0:0) + Eicosadienoyl-CoA => Coenzyme A + PA(22:5(4Z,7Z,10Z,13Z,16Z)/20:2(11Z,14Z))
LysoPA(22:5(4Z,7Z,10Z,13Z,16Z)/0:0) + Dihomo-γ-Linolenoyl-CoA => Coenzyme A + PA(22:5(4Z,7Z,10Z,13Z,16Z)/20:3(8Z,11Z,14Z))
LysoPA(22:5(7Z,10Z,13Z,16Z,19Z)/0:0) + Eicosadienoyl-CoA => Coenzyme A + PA(22:5(7Z,10Z,13Z,16Z,19Z)/20:2(11Z,14Z))
LysoPA(22:5(7Z,10Z,13Z,16Z,19Z)/0:0) + Dihomo-γ-Linolenoyl-CoA => Coenzyme A + PA(22:5(7Z,10Z,13Z,16Z,19Z)/20:3(8Z,11Z,14Z))
LysoPA(22:6(4Z,7Z,10Z,13Z,16Z,19Z)/0:0) + Eicosadienoyl-CoA => Coenzyme A + PA(22:6(4Z,7Z,10Z,13Z,16Z,19Z)/20:2(11Z,14Z))
LysoPA(22:6(4Z,7Z,10Z,13Z,16Z,19Z)/0:0) + Dihomo-γ-Linolenoyl-CoA => Coenzyme A + PA(22:6(4Z,7Z,10Z,13Z,16Z,19Z)/20:3(8Z,11Z,14Z))
LysoPA(24:0/0:0) + Eicosadienoyl-CoA => Coenzyme A + PA(24:0/20:2(11Z,14Z))
LysoPA(24:0/0:0) + Dihomo-γ-Linolenoyl-CoA => Coenzyme A + PA(24:0/20:3(8Z,11Z,14Z))
LysoPA(24:1(15Z)/0:0) + Eicosadienoyl-CoA => Coenzyme A + PA(24:1(15Z)/20:2(11Z,14Z))
LysoPA(24:1(15Z)/0:0) + Dihomo-γ-Linolenoyl-CoA => Coenzyme A + PA(24:1(15Z)/20:3(8Z,11Z,14Z))
LysoPA(8:0/0:0) + Anteisotridecanoyl-CoA => Coenzyme A + PA(8:0/a-13:0)
LysoPA(8:0/0:0) + Anteisopentadecanoyl-CoA => Coenzyme A + PA(8:0/a-15:0)
LysoPA(8:0/0:0) + Anteisoheptadecanoyl-CoA => Coenzyme A + PA(8:0/a-17:0)
LysoPA(8:0/0:0) + Anteisoheneicosanoyl-CoA => Coenzyme A + PA(8:0/a-21:0)
LysoPA(8:0/0:0) + Anteisopentacosanoyl-CoA => Coenzyme A + PA(8:0/a-25:0)
LysoPA(8:0/0:0) + Isododecanoyl-CoA => Coenzyme A + PA(8:0/i-12:0)
LysoPA(8:0/0:0) + Isotridecanoyl-CoA => Coenzyme A + PA(8:0/i-13:0)
LysoPA(8:0/0:0) + Isotetradecanoyl-CoA => Coenzyme A + PA(8:0/i-14:0)
LysoPA(8:0/0:0) + Isopentadecanoyl-CoA => Coenzyme A + PA(8:0/i-15:0)
LysoPA(8:0/0:0) + Isohexadecanoyl-CoA => Coenzyme A + PA(8:0/i-16:0)
LysoPA(8:0/0:0) + Isoheptadecanoyl-CoA => Coenzyme A + PA(8:0/i-17:0)
LysoPA(8:0/0:0) + Isooctadecanoyl-CoA => Coenzyme A + PA(8:0/i-18:0)
LysoPA(8:0/0:0) + Isononadecanoyl-CoA => Coenzyme A + PA(8:0/i-19:0)
LysoPA(8:0/0:0) + Isoeicosanoyl-CoA => Coenzyme A + PA(8:0/i-20:0)
LysoPA(8:0/0:0) + Isoheneicosanoyl-CoA => Coenzyme A + PA(8:0/i-21:0)
LysoPA(8:0/0:0) + Isodocosanoyl-CoA => Coenzyme A + PA(8:0/i-22:0)
LysoPA(8:0/0:0) + Isotetracosanoyl-CoA => Coenzyme A + PA(8:0/i-24:0)
LysoPA(a-21:0/0:0) + Decanoyl-CoA => Coenzyme A + PA(a-21:0/10:0)
LysoPA(a-21:0/0:0) + Lauroyl-CoA => Coenzyme A + PA(a-21:0/12:0)
LysoPA(a-21:0/0:0) + Tridecanoyl-CoA => Coenzyme A + PA(a-21:0/13:0)
LysoPA(a-21:0/0:0) + Tetradecanoyl-CoA  => Coenzyme A + PA(a-21:0/14:0)
LysoPA(a-21:0/0:0) + Pentadecanoyl-CoA => Coenzyme A + PA(a-21:0/15:0)
LysoPA(a-21:0/0:0) + Palmityl-CoA => Coenzyme A + PA(a-21:0/16:0)
LysoPA(a-21:0/0:0) + Heptadecanoyl-CoA => Coenzyme A + PA(a-21:0/17:0)
LysoPA(a-21:0/0:0) + Stearoyl-CoA => Coenzyme A + PA(a-21:0/18:0)
LysoPA(a-21:0/0:0) + Nonadecanoyl-CoA => Coenzyme A + PA(a-21:0/19:0)
LysoPA(a-21:0/0:0) + Eicosanoyl-CoA => Coenzyme A + PA(a-21:0/20:0)
LysoPA(a-21:0/0:0) + Heneicosanoyl-CoA => Coenzyme A + PA(a-21:0/21:0)
LysoPA(a-21:0/0:0) + Docosanoyl-CoA => Coenzyme A + PA(a-21:0/22:0)
LysoPA(a-21:0/0:0) + Octanoyl-CoA => Coenzyme A + PA(a-21:0/8:0)
LysoPA(a-21:0/0:0) + Anteisotridecanoyl-CoA => Coenzyme A + PA(a-21:0/a-13:0)
LysoPA(a-21:0/0:0) + Anteisopentadecanoyl-CoA => Coenzyme A + PA(a-21:0/a-15:0)
LysoPA(a-21:0/0:0) + Anteisoheptadecanoyl-CoA => Coenzyme A + PA(a-21:0/a-17:0)
LysoPA(a-21:0/0:0) + Anteisoheneicosanoyl-CoA => Coenzyme A + PA(a-21:0/a-21:0)
LysoPA(a-21:0/0:0) + Anteisopentacosanoyl-CoA => Coenzyme A + PA(a-21:0/a-25:0)
LysoPA(a-21:0/0:0) + Isododecanoyl-CoA => Coenzyme A + PA(a-21:0/i-12:0)
LysoPA(a-21:0/0:0) + Isotridecanoyl-CoA => Coenzyme A + PA(a-21:0/i-13:0)
LysoPA(a-21:0/0:0) + Isotetradecanoyl-CoA => Coenzyme A + PA(a-21:0/i-14:0)
LysoPA(a-21:0/0:0) + Isopentadecanoyl-CoA => Coenzyme A + PA(a-21:0/i-15:0)
LysoPA(a-21:0/0:0) + Isohexadecanoyl-CoA => Coenzyme A + PA(a-21:0/i-16:0)
LysoPA(a-21:0/0:0) + Isoheptadecanoyl-CoA => Coenzyme A + PA(a-21:0/i-17:0)
LysoPA(a-21:0/0:0) + Isooctadecanoyl-CoA => Coenzyme A + PA(a-21:0/i-18:0)
LysoPA(a-21:0/0:0) + Isononadecanoyl-CoA => Coenzyme A + PA(a-21:0/i-19:0)
LysoPA(a-21:0/0:0) + Isoeicosanoyl-CoA => Coenzyme A + PA(a-21:0/i-20:0)
LysoPA(a-21:0/0:0) + Isoheneicosanoyl-CoA => Coenzyme A + PA(a-21:0/i-21:0)
LysoPA(a-21:0/0:0) + Isodocosanoyl-CoA => Coenzyme A + PA(a-21:0/i-22:0)
LysoPA(a-21:0/0:0) + Isotetracosanoyl-CoA => Coenzyme A + PA(a-21:0/i-24:0)
LysoPA(a-25:0/0:0) + Decanoyl-CoA => Coenzyme A + PA(a-25:0/10:0)
LysoPA(a-25:0/0:0) + Lauroyl-CoA => Coenzyme A + PA(a-25:0/12:0)
LysoPA(a-25:0/0:0) + Tridecanoyl-CoA => Coenzyme A + PA(a-25:0/13:0)
LysoPA(a-25:0/0:0) + Tetradecanoyl-CoA  => Coenzyme A + PA(a-25:0/14:0)
LysoPA(a-25:0/0:0) + Pentadecanoyl-CoA => Coenzyme A + PA(a-25:0/15:0)
LysoPA(a-25:0/0:0) + Palmityl-CoA => Coenzyme A + PA(a-25:0/16:0)
LysoPA(a-25:0/0:0) + Heptadecanoyl-CoA => Coenzyme A + PA(a-25:0/17:0)
LysoPA(a-25:0/0:0) + Stearoyl-CoA => Coenzyme A + PA(a-25:0/18:0)
LysoPA(a-25:0/0:0) + Nonadecanoyl-CoA => Coenzyme A + PA(a-25:0/19:0)
LysoPA(a-25:0/0:0) + Eicosanoyl-CoA => Coenzyme A + PA(a-25:0/20:0)
LysoPA(a-25:0/0:0) + Heneicosanoyl-CoA => Coenzyme A + PA(a-25:0/21:0)
LysoPA(a-25:0/0:0) + Docosanoyl-CoA => Coenzyme A + PA(a-25:0/22:0)
LysoPA(a-25:0/0:0) + Octanoyl-CoA => Coenzyme A + PA(a-25:0/8:0)
LysoPA(a-25:0/0:0) + Anteisotridecanoyl-CoA => Coenzyme A + PA(a-25:0/a-13:0)
LysoPA(a-25:0/0:0) + Anteisopentadecanoyl-CoA => Coenzyme A + PA(a-25:0/a-15:0)
LysoPA(a-25:0/0:0) + Anteisoheptadecanoyl-CoA => Coenzyme A + PA(a-25:0/a-17:0)
LysoPA(a-25:0/0:0) + Anteisoheneicosanoyl-CoA => Coenzyme A + PA(a-25:0/a-21:0)
LysoPA(a-25:0/0:0) + Anteisopentacosanoyl-CoA => Coenzyme A + PA(a-25:0/a-25:0)
LysoPA(a-25:0/0:0) + Isododecanoyl-CoA => Coenzyme A + PA(a-25:0/i-12:0)
LysoPA(a-25:0/0:0) + Isotridecanoyl-CoA => Coenzyme A + PA(a-25:0/i-13:0)
LysoPA(a-25:0/0:0) + Isotetradecanoyl-CoA => Coenzyme A + PA(a-25:0/i-14:0)
LysoPA(a-25:0/0:0) + Isopentadecanoyl-CoA => Coenzyme A + PA(a-25:0/i-15:0)
LysoPA(a-25:0/0:0) + Isohexadecanoyl-CoA => Coenzyme A + PA(a-25:0/i-16:0)
LysoPA(a-25:0/0:0) + Isoheptadecanoyl-CoA => Coenzyme A + PA(a-25:0/i-17:0)
LysoPA(a-25:0/0:0) + Isooctadecanoyl-CoA => Coenzyme A + PA(a-25:0/i-18:0)
LysoPA(a-25:0/0:0) + Isononadecanoyl-CoA => Coenzyme A + PA(a-25:0/i-19:0)
LysoPA(a-25:0/0:0) + Isoeicosanoyl-CoA => Coenzyme A + PA(a-25:0/i-20:0)
LysoPA(a-25:0/0:0) + Isoheneicosanoyl-CoA => Coenzyme A + PA(a-25:0/i-21:0)
LysoPA(a-25:0/0:0) + Isodocosanoyl-CoA => Coenzyme A + PA(a-25:0/i-22:0)
LysoPA(a-25:0/0:0) + Isotetracosanoyl-CoA => Coenzyme A + PA(a-25:0/i-24:0)
LysoPA(i-19:0/0:0) + Eicosanoyl-CoA => Coenzyme A + PA(i-19:0/20:0)
LysoPA(i-19:0/0:0) + Heneicosanoyl-CoA => Coenzyme A + PA(i-19:0/21:0)
LysoPA(i-19:0/0:0) + Docosanoyl-CoA => Coenzyme A + PA(i-19:0/22:0)
LysoPA(i-19:0/0:0) + Anteisoheneicosanoyl-CoA => Coenzyme A + PA(i-19:0/a-21:0)
LysoPA(i-19:0/0:0) + Anteisopentacosanoyl-CoA => Coenzyme A + PA(i-19:0/a-25:0)
LysoPA(i-19:0/0:0) + Isononadecanoyl-CoA => Coenzyme A + PA(i-19:0/i-19:0)
LysoPA(i-19:0/0:0) + Isoeicosanoyl-CoA => Coenzyme A + PA(i-19:0/i-20:0)
LysoPA(i-19:0/0:0) + Isoheneicosanoyl-CoA => Coenzyme A + PA(i-19:0/i-21:0)
LysoPA(i-19:0/0:0) + Isodocosanoyl-CoA => Coenzyme A + PA(i-19:0/i-22:0)
LysoPA(i-19:0/0:0) + Isotetracosanoyl-CoA => Coenzyme A + PA(i-19:0/i-24:0)
LysoPA(i-20:0/0:0) + Decanoyl-CoA => Coenzyme A + PA(i-20:0/10:0)
LysoPA(i-20:0/0:0) + Lauroyl-CoA => Coenzyme A + PA(i-20:0/12:0)
LysoPA(i-20:0/0:0) + Tridecanoyl-CoA => Coenzyme A + PA(i-20:0/13:0)
LysoPA(i-20:0/0:0) + Tetradecanoyl-CoA  => Coenzyme A + PA(i-20:0/14:0)
LysoPA(i-20:0/0:0) + Pentadecanoyl-CoA => Coenzyme A + PA(i-20:0/15:0)
LysoPA(i-20:0/0:0) + Palmityl-CoA => Coenzyme A + PA(i-20:0/16:0)
LysoPA(i-20:0/0:0) + Heptadecanoyl-CoA => Coenzyme A + PA(i-20:0/17:0)
LysoPA(i-20:0/0:0) + Stearoyl-CoA => Coenzyme A + PA(i-20:0/18:0)
LysoPA(i-20:0/0:0) + Nonadecanoyl-CoA => Coenzyme A + PA(i-20:0/19:0)
LysoPA(i-20:0/0:0) + Eicosanoyl-CoA => Coenzyme A + PA(i-20:0/20:0)
LysoPA(i-20:0/0:0) + Heneicosanoyl-CoA => Coenzyme A + PA(i-20:0/21:0)
LysoPA(i-20:0/0:0) + Docosanoyl-CoA => Coenzyme A + PA(i-20:0/22:0)
LysoPA(i-20:0/0:0) + Octanoyl-CoA => Coenzyme A + PA(i-20:0/8:0)
LysoPA(i-20:0/0:0) + Anteisotridecanoyl-CoA => Coenzyme A + PA(i-20:0/a-13:0)
LysoPA(i-20:0/0:0) + Anteisopentadecanoyl-CoA => Coenzyme A + PA(i-20:0/a-15:0)
LysoPA(i-20:0/0:0) + Anteisoheptadecanoyl-CoA => Coenzyme A + PA(i-20:0/a-17:0)
LysoPA(i-20:0/0:0) + Anteisoheneicosanoyl-CoA => Coenzyme A + PA(i-20:0/a-21:0)
LysoPA(i-20:0/0:0) + Anteisopentacosanoyl-CoA => Coenzyme A + PA(i-20:0/a-25:0)
LysoPA(i-20:0/0:0) + Isododecanoyl-CoA => Coenzyme A + PA(i-20:0/i-12:0)
LysoPA(i-20:0/0:0) + Isotridecanoyl-CoA => Coenzyme A + PA(i-20:0/i-13:0)
LysoPA(i-20:0/0:0) + Isotetradecanoyl-CoA => Coenzyme A + PA(i-20:0/i-14:0)
LysoPA(i-20:0/0:0) + Isopentadecanoyl-CoA => Coenzyme A + PA(i-20:0/i-15:0)
LysoPA(i-20:0/0:0) + Isohexadecanoyl-CoA => Coenzyme A + PA(i-20:0/i-16:0)
LysoPA(i-20:0/0:0) + Isoheptadecanoyl-CoA => Coenzyme A + PA(i-20:0/i-17:0)
LysoPA(i-20:0/0:0) + Isooctadecanoyl-CoA => Coenzyme A + PA(i-20:0/i-18:0)
LysoPA(i-20:0/0:0) + Isononadecanoyl-CoA => Coenzyme A + PA(i-20:0/i-19:0)
LysoPA(i-20:0/0:0) + Isoeicosanoyl-CoA => Coenzyme A + PA(i-20:0/i-20:0)
LysoPA(i-20:0/0:0) + Isoheneicosanoyl-CoA => Coenzyme A + PA(i-20:0/i-21:0)
LysoPA(i-20:0/0:0) + Isodocosanoyl-CoA => Coenzyme A + PA(i-20:0/i-22:0)
LysoPA(i-20:0/0:0) + Isotetracosanoyl-CoA => Coenzyme A + PA(i-20:0/i-24:0)
LysoPA(i-21:0/0:0) + Decanoyl-CoA => Coenzyme A + PA(i-21:0/10:0)
LysoPA(i-21:0/0:0) + Lauroyl-CoA => Coenzyme A + PA(i-21:0/12:0)
LysoPA(i-21:0/0:0) + Tridecanoyl-CoA => Coenzyme A + PA(i-21:0/13:0)
LysoPA(i-21:0/0:0) + Tetradecanoyl-CoA  => Coenzyme A + PA(i-21:0/14:0)
LysoPA(i-21:0/0:0) + Pentadecanoyl-CoA => Coenzyme A + PA(i-21:0/15:0)
LysoPA(i-21:0/0:0) + Palmityl-CoA => Coenzyme A + PA(i-21:0/16:0)
LysoPA(i-21:0/0:0) + Heptadecanoyl-CoA => Coenzyme A + PA(i-21:0/17:0)
LysoPA(i-21:0/0:0) + Stearoyl-CoA => Coenzyme A + PA(i-21:0/18:0)
LysoPA(i-21:0/0:0) + Nonadecanoyl-CoA => Coenzyme A + PA(i-21:0/19:0)
LysoPA(i-21:0/0:0) + Eicosanoyl-CoA => Coenzyme A + PA(i-21:0/20:0)
LysoPA(i-21:0/0:0) + Heneicosanoyl-CoA => Coenzyme A + PA(i-21:0/21:0)
LysoPA(i-21:0/0:0) + Docosanoyl-CoA => Coenzyme A + PA(i-21:0/22:0)
LysoPA(i-21:0/0:0) + Octanoyl-CoA => Coenzyme A + PA(i-21:0/8:0)
LysoPA(i-21:0/0:0) + Anteisotridecanoyl-CoA => Coenzyme A + PA(i-21:0/a-13:0)
LysoPA(i-21:0/0:0) + Anteisopentadecanoyl-CoA => Coenzyme A + PA(i-21:0/a-15:0)
LysoPA(i-21:0/0:0) + Anteisoheptadecanoyl-CoA => Coenzyme A + PA(i-21:0/a-17:0)
LysoPA(i-21:0/0:0) + Anteisoheneicosanoyl-CoA => Coenzyme A + PA(i-21:0/a-21:0)
LysoPA(i-21:0/0:0) + Anteisopentacosanoyl-CoA => Coenzyme A + PA(i-21:0/a-25:0)
LysoPA(i-21:0/0:0) + Isododecanoyl-CoA => Coenzyme A + PA(i-21:0/i-12:0)
LysoPA(i-21:0/0:0) + Isotridecanoyl-CoA => Coenzyme A + PA(i-21:0/i-13:0)
LysoPA(i-21:0/0:0) + Isotetradecanoyl-CoA => Coenzyme A + PA(i-21:0/i-14:0)
LysoPA(i-21:0/0:0) + Isopentadecanoyl-CoA => Coenzyme A + PA(i-21:0/i-15:0)
LysoPA(i-21:0/0:0) + Isohexadecanoyl-CoA => Coenzyme A + PA(i-21:0/i-16:0)
LysoPA(i-21:0/0:0) + Isoheptadecanoyl-CoA => Coenzyme A + PA(i-21:0/i-17:0)
LysoPA(i-21:0/0:0) + Isooctadecanoyl-CoA => Coenzyme A + PA(i-21:0/i-18:0)
LysoPA(i-21:0/0:0) + Isononadecanoyl-CoA => Coenzyme A + PA(i-21:0/i-19:0)
LysoPA(i-21:0/0:0) + Isoeicosanoyl-CoA => Coenzyme A + PA(i-21:0/i-20:0)
LysoPA(i-21:0/0:0) + Isoheneicosanoyl-CoA => Coenzyme A + PA(i-21:0/i-21:0)
LysoPA(i-21:0/0:0) + Isodocosanoyl-CoA => Coenzyme A + PA(i-21:0/i-22:0)
LysoPA(i-21:0/0:0) + Isotetracosanoyl-CoA => Coenzyme A + PA(i-21:0/i-24:0)
LysoPA(i-22:0/0:0) + Decanoyl-CoA => Coenzyme A + PA(i-22:0/10:0)
LysoPA(i-22:0/0:0) + Lauroyl-CoA => Coenzyme A + PA(i-22:0/12:0)
LysoPA(i-22:0/0:0) + Tridecanoyl-CoA => Coenzyme A + PA(i-22:0/13:0)
LysoPA(i-22:0/0:0) + Tetradecanoyl-CoA  => Coenzyme A + PA(i-22:0/14:0)
LysoPA(i-22:0/0:0) + Pentadecanoyl-CoA => Coenzyme A + PA(i-22:0/15:0)
LysoPA(i-22:0/0:0) + Palmityl-CoA => Coenzyme A + PA(i-22:0/16:0)
LysoPA(i-22:0/0:0) + Heptadecanoyl-CoA => Coenzyme A + PA(i-22:0/17:0)
LysoPA(i-22:0/0:0) + Stearoyl-CoA => Coenzyme A + PA(i-22:0/18:0)
LysoPA(i-22:0/0:0) + Nonadecanoyl-CoA => Coenzyme A + PA(i-22:0/19:0)
LysoPA(i-22:0/0:0) + Eicosanoyl-CoA => Coenzyme A + PA(i-22:0/20:0)
LysoPA(i-22:0/0:0) + Heneicosanoyl-CoA => Coenzyme A + PA(i-22:0/21:0)
LysoPA(i-22:0/0:0) + Docosanoyl-CoA => Coenzyme A + PA(i-22:0/22:0)
LysoPA(i-22:0/0:0) + Octanoyl-CoA => Coenzyme A + PA(i-22:0/8:0)
LysoPA(i-22:0/0:0) + Anteisotridecanoyl-CoA => Coenzyme A + PA(i-22:0/a-13:0)
LysoPA(i-22:0/0:0) + Anteisopentadecanoyl-CoA => Coenzyme A + PA(i-22:0/a-15:0)
LysoPA(i-22:0/0:0) + Anteisoheptadecanoyl-CoA => Coenzyme A + PA(i-22:0/a-17:0)
LysoPA(i-22:0/0:0) + Anteisoheneicosanoyl-CoA => Coenzyme A + PA(i-22:0/a-21:0)
LysoPA(i-22:0/0:0) + Anteisopentacosanoyl-CoA => Coenzyme A + PA(i-22:0/a-25:0)
LysoPA(i-22:0/0:0) + Isododecanoyl-CoA => Coenzyme A + PA(i-22:0/i-12:0)
LysoPA(i-22:0/0:0) + Isotridecanoyl-CoA => Coenzyme A + PA(i-22:0/i-13:0)
LysoPA(i-22:0/0:0) + Isotetradecanoyl-CoA => Coenzyme A + PA(i-22:0/i-14:0)
LysoPA(i-22:0/0:0) + Isopentadecanoyl-CoA => Coenzyme A + PA(i-22:0/i-15:0)
LysoPA(i-22:0/0:0) + Isohexadecanoyl-CoA => Coenzyme A + PA(i-22:0/i-16:0)
LysoPA(i-22:0/0:0) + Isoheptadecanoyl-CoA => Coenzyme A + PA(i-22:0/i-17:0)
LysoPA(i-22:0/0:0) + Isooctadecanoyl-CoA => Coenzyme A + PA(i-22:0/i-18:0)
LysoPA(i-22:0/0:0) + Isononadecanoyl-CoA => Coenzyme A + PA(i-22:0/i-19:0)
LysoPA(i-22:0/0:0) + Isoeicosanoyl-CoA => Coenzyme A + PA(i-22:0/i-20:0)
LysoPA(i-22:0/0:0) + Isoheneicosanoyl-CoA => Coenzyme A + PA(i-22:0/i-21:0)
LysoPA(i-22:0/0:0) + Isodocosanoyl-CoA => Coenzyme A + PA(i-22:0/i-22:0)
LysoPA(i-22:0/0:0) + Isotetracosanoyl-CoA => Coenzyme A + PA(i-22:0/i-24:0)
LysoPA(i-24:0/0:0) + Decanoyl-CoA => Coenzyme A + PA(i-24:0/10:0)
LysoPA(i-24:0/0:0) + Lauroyl-CoA => Coenzyme A + PA(i-24:0/12:0)
LysoPA(i-24:0/0:0) + Tridecanoyl-CoA => Coenzyme A + PA(i-24:0/13:0)
LysoPA(i-24:0/0:0) + Tetradecanoyl-CoA  => Coenzyme A + PA(i-24:0/14:0)
LysoPA(i-24:0/0:0) + Pentadecanoyl-CoA => Coenzyme A + PA(i-24:0/15:0)
LysoPA(i-24:0/0:0) + Palmityl-CoA => Coenzyme A + PA(i-24:0/16:0)
LysoPA(i-24:0/0:0) + Heptadecanoyl-CoA => Coenzyme A + PA(i-24:0/17:0)
LysoPA(i-24:0/0:0) + Stearoyl-CoA => Coenzyme A + PA(i-24:0/18:0)
LysoPA(i-24:0/0:0) + Nonadecanoyl-CoA => Coenzyme A + PA(i-24:0/19:0)
LysoPA(i-24:0/0:0) + Eicosanoyl-CoA => Coenzyme A + PA(i-24:0/20:0)
LysoPA(i-24:0/0:0) + Heneicosanoyl-CoA => Coenzyme A + PA(i-24:0/21:0)
LysoPA(i-24:0/0:0) + Docosanoyl-CoA => Coenzyme A + PA(i-24:0/22:0)
LysoPA(i-24:0/0:0) + Octanoyl-CoA => Coenzyme A + PA(i-24:0/8:0)
LysoPA(i-24:0/0:0) + Anteisotridecanoyl-CoA => Coenzyme A + PA(i-24:0/a-13:0)
LysoPA(i-24:0/0:0) + Anteisopentadecanoyl-CoA => Coenzyme A + PA(i-24:0/a-15:0)
LysoPA(i-24:0/0:0) + Anteisoheptadecanoyl-CoA => Coenzyme A + PA(i-24:0/a-17:0)
LysoPA(i-24:0/0:0) + Anteisoheneicosanoyl-CoA => Coenzyme A + PA(i-24:0/a-21:0)
LysoPA(i-24:0/0:0) + Anteisopentacosanoyl-CoA => Coenzyme A + PA(i-24:0/a-25:0)
LysoPA(i-24:0/0:0) + Isododecanoyl-CoA => Coenzyme A + PA(i-24:0/i-12:0)
LysoPA(i-24:0/0:0) + Isotridecanoyl-CoA => Coenzyme A + PA(i-24:0/i-13:0)
LysoPA(i-24:0/0:0) + Isotetradecanoyl-CoA => Coenzyme A + PA(i-24:0/i-14:0)
LysoPA(i-24:0/0:0) + Isopentadecanoyl-CoA => Coenzyme A + PA(i-24:0/i-15:0)
LysoPA(i-24:0/0:0) + Isohexadecanoyl-CoA => Coenzyme A + PA(i-24:0/i-16:0)
LysoPA(i-24:0/0:0) + Isoheptadecanoyl-CoA => Coenzyme A + PA(i-24:0/i-17:0)
LysoPA(i-24:0/0:0) + Isooctadecanoyl-CoA => Coenzyme A + PA(i-24:0/i-18:0)
LysoPA(i-24:0/0:0) + Isononadecanoyl-CoA => Coenzyme A + PA(i-24:0/i-19:0)
LysoPA(i-24:0/0:0) + Isoeicosanoyl-CoA => Coenzyme A + PA(i-24:0/i-20:0)
LysoPA(i-24:0/0:0) + Isoheneicosanoyl-CoA => Coenzyme A + PA(i-24:0/i-21:0)
LysoPA(i-24:0/0:0) + Isodocosanoyl-CoA => Coenzyme A + PA(i-24:0/i-22:0)
LysoPA(i-24:0/0:0) + Isotetracosanoyl-CoA => Coenzyme A + PA(i-24:0/i-24:0)